Cardiolipin Biosynthesis CL(i-12:0/15:0/i-17:0/23:0) (SMP0311690)

Organism: Mus musculus
Category: Metabolite Pathway / Metabolic

Summary
Cardiolipin (CL) is an important component of the inner mitochondrial membrane where it constitutes about 20% of the total lipid composition. It is essential for the optimal function of numerous enzymes that are involved in mitochondrial energy metabolism (Wikipedia). Cardiolipin biosynthesis occurs mainly in the mitochondria, but there also exists an alternative synthesis route for CDP-diacylglycerol that takes place in the endoplasmic reticulum. This second route may supplement this pathway. All membrane-localized enzymes are coloured dark green in the image. First, dihydroxyacetone phosphate (or glycerone phosphate) from glycolysis is used by the cytosolic enzyme glycerol-3-phosphate dehydrogenase [NAD(+)] to synthesize sn-glycerol 3-phosphate. Second, the mitochondrial outer membrane enzyme glycerol-3-phosphate acyltransferase esterifies an acyl-group to the sn-1 position of sn-glycerol 3-phosphate to form 1-acyl-sn-glycerol 3-phosphate (lysophosphatidic acid or LPA). Third, the enzyme 1-acyl-sn-glycerol-3-phosphate acyltransferase converts LPA into phosphatidic acid (PA or 1,2-diacyl-sn-glycerol 3-phosphate) by esterifying an acyl-group to the sn-2 position of the glycerol backbone. PA is then transferred to the inner mitochondrial membrane to continue cardiolipin synthesis. Fourth, magnesium-dependent phosphatidate cytidylyltransferase catalyzes the conversion of PA into CDP-diacylglycerol. Fifth, CDP-diacylglycerol--glycerol-3-phosphate 3-phosphatidyltransferase synthesizes phosphatidylglycerophosphate (PGP). Sixth, phosphatidylglycerophosphatase and protein-tyrosine phosphatase dephosphorylates PGP to form phosphatidylglycerol (PG). Last, cardiolipin synthase catalyzes the synthesis of cardiolipin by transferring a phosphatidyl group from a second CDP-diacylglycerol to PG. It requires a divalent metal cation cofactor.

References
PMID 3027100, PMID 3755721, PMID 3015943, PMID 1721057, PMID 16682971, PMID 16141072